Sulfur metabolism in an organism or community that the file does not name
Subsystem of bin_101 (hariszaf/microbetag), a genome-scale metabolic model of an organism or community that the file does not name. It holds 5 reactions.
The model file names no subsystems; reactions are grouped by the subsystem or pathway that their identifiers have in BiGG, VMH, KEGG or MetaCyc, so a group may be only a fragment of its pathway.

reaction | equation | compartment | EC | gene rule | PMID
FDMOtau: FMNH2 dependent monooxygenase | Reduced FMN + O2 + Taurine → Aminoacetaldehyde + FMN C17H19N4O9P + H2O + H+ + Sulfite | cytosol | - | - | -
ALDD31: Aminoacetaldehyde oxidation | Aminoacetaldehyde + H2O + Nicotinamide adenine dinucleotide ⇌ Glycine + 2 H+ + Nicotinamide adenine dinucleotide - reduced | cytosol | - | - | -
MSULR: Metanesulfonate reductase  NADPH2 | Methanethiol + 3 H2O + 3 Nicotinamide adenine dinucleotide phosphate ⇌ 4 H+ + Methanesulfonate + 3 Nicotinamide adenine dinucleotide phosphate - reduced | cytosol | 1.8.2.2 | - | -
PAPSSH | 2 H+ + Adenosine 3',5'-bisphosphate + Sulfate ⇌ H2O + 3'-Phosphoadenylyl sulfate | cytosol | 3.6.2.2 | - | -
SULR2pp: Sulfite reductase (menaquinol) periplasmic | 2 H+ [periplasm] + 3 Menaquinol 8 [cytosol] + Sulfite [periplasm] → 3 H2O [periplasm] + Hydrogen sulfide [periplasm] + 3 Menaquinone 8 [cytosol] | several | - | - | -